One subsystem of The Consensus Genome-Scale Metabolic Model of Yeast (vttresearch/Comp2GPR), a genome-scale metabolic model of Saccharomyces cerevisiae S288C: 4 reactions and 1 gene.

1. 4PP-IP5 pyrophosphorylation to 4,5-PP2-IP4, EC 2.7.4.21
   4-diphospho-1D-myo-inositol pentakisphosphate + ATP + H+ → 4,5-bis(diphospho)-1D-myo-inositol tetrakisphosphate + ADP  (cytoplasm)
   Genes: KCS1
   Evidence: PMID 17412958
   Note: model.S(601,57) curated (PR #222) | model.S(610,57) curated (PR #222)

2. 5-diphosphoinositol-1,2,3,4,6-pentakisphosphate synthase, EC 2.7.4.21
   ATP + myo-inositol hexakisphosphate → 5-diphospho-1D-myo-inositol pentakisphosphate + ADP  (cytoplasm)
   Genes: KCS1
   Evidence: PMID 11956213
   Note: model.S(601,66) curated (PR #222)

3. 6PP-IP5 pyrophosphorylation to 5,6-PP2-IP4, EC 2.7.4.21
   6-diphospho-1D-myo-inositol pentakisphosphate + ATP + H+ → 5,6-bis(diphospho)-1D-myo-inositol tetrakisphosphate + ADP  (cytoplasm)
   Genes: KCS1
   Evidence: PMID 17412958
   Note: alternative MetaNetX ID MNXR112453 (PR #220) | alternative KEGG ID R08964 (PR #220) | model.S(601,76) curated (PR #222) | model.S(610,76) curated (PR #222)

4. diphosphoinositol-1,3,4,6-tetrakisphosphate synthase, EC 2.7.4.21
   ATP + 2 H+ + myo-inositol 1,3,4,5,6-pentakisphosphate + 2 phosphate → 5,6-bis(diphospho)-1D-myo-inositol tetrakisphosphate + ADP + 2 H2O  (cytoplasm)
   Genes: KCS1
   Evidence: PMID 11956213
   Note: model.S(601,315) curated (PR #222)

Subsystem: Phosphatidylinositol signaling system